ProkkaHalomonasModel (EnuhBlaise/Halomonas-elongata-Genome-Scale-Model): Inorganic Ion Transport and Metabolism
Organism: an organism or community that the file does not name
47 reactions and 39 genes.
The model file names no subsystems; reactions are grouped by the subsystem or pathway that their identifiers have in BiGG, VMH, KEGG or MetaCyc, so a group may be only a fragment of its pathway.

reaction | equation | compartment | EC | gene rule | PMID
Calcium / sodium antiporter (1:1) | Calcium [cytosol] + Sodium [periplasm] ⇌ Sodium [cytosol] + Calcium [periplasm] | several | - | JKPJFFLP_00162 | -
Chloride transport out via proton antiport (2:1) (periplasm) | H+ [cytosol] + 2 Chloride [periplasm] → 2 Chloride [cytosol] + H+ [periplasm] | several | - | JKPJFFLP_01040 | -
Cuprous Oxidase (Cu+1) | 4 Cu+ + 4 H+ + O2 → 4 Cu2+ + 2 H2O | periplasm | 1.16.3 | JKPJFFLP_04177 or JKPJFFLP_04201 | -
Copper transport in via permease (no H+) | Cu2+ [periplasm] → Cu2+ [cytosol] | several | - | JKPJFFLP_01927 | -
FMNH2-dependent monooxygenase | Reduced FMN + Isethionic acid + O2 → FMN + Glycolaldehyde + H+ + H2O + Sulfite | cytosol | 1.14.14.5 | JKPJFFLP_02105 or JKPJFFLP_03972 | -
FMNH2-dependent monooxygenase (methanesulfonate) | Reduced FMN + Methanesulfonate + O2 → Formaldehyde + FMN + H+ + H2O + Sulfite | cytosol | 1.14.14.5 | JKPJFFLP_02105 or JKPJFFLP_03972 | -
FMNH2-dependent monooxygenase (ethanesulfonate) | Ethanesulfonate + Reduced FMN + O2 → Acetaldehyde + FMN + H+ + H2O + Sulfite | cytosol | - | JKPJFFLP_02105 or JKPJFFLP_03972 | -
FMNH2-dependent monooxygenase (butanesulfonate) | Butanesulfonate + Reduced FMN + O2 → Butanal + FMN + H+ + H2O + Sulfite | cytosol | 1.14.14.5 | JKPJFFLP_02105 or JKPJFFLP_03972 | -
FMNH2-dependent monooxygenase (sulfoacetate) | Reduced FMN + O2 + Sulfoacetate → FMN + Glyoxylate + H+ + H2O + Sulfite | cytosol | - | JKPJFFLP_02105 or JKPJFFLP_03972 | -
Iron (II) transport via ABC system (periplasm) | ATP [cytosol] + H2O [cytosol] + Fe2+ [periplasm] → ADP [cytosol] + Fe2+ [cytosol] + H+ [cytosol] + Phosphate [cytosol] | several | - | JKPJFFLP_02740 or JKPJFFLP_03967 | -
Iron (II) transport in via proton symport (periplasm) | Fe2+ [periplasm] + H+ [periplasm] → Fe2+ [cytosol] + H+ [cytosol] | several | - | JKPJFFLP_01306 | -
Iron (+2) transport in via permease (no H+) | Fe2+ [periplasm] → Fe2+ [cytosol] | several | - | JKPJFFLP_01927 | -
Fe-enterobactin transport via ABC system (periplasm) | ATP [cytosol] + H2O [cytosol] + Fe-enterobactin [periplasm] → ADP [cytosol] + Fe-enterobactin [cytosol] + H+ [cytosol] + Phosphate [cytosol] | several | 3.6.3.34 | JKPJFFLP_00761 | -
Fe-enterobactin reduction (Fe(III)-unloading) | 2 Fe-enterobactin + Reduced FMN → 2 Enterochelin + 2 Fe2+ + FMN + 2 H+ | cytosol | - | - | -
Enterochelin transport (secretion periplasm) | Enterochelin [periplasm] + H+ [periplasm] → H+ [cytosol] + Enterochelin [extracellular space] | several | - | - | -
Ferroxidase | 4 Fe2+ + 4 H+ + O2 → 4 Fe3+ + 2 H2O | periplasm | 1.16.3.1 | JKPJFFLP_04177 or JKPJFFLP_04201 | -
Iron (III) transport via ABC system (periplasm to cytoplasm) | ATP [cytosol] + H2O [cytosol] + Fe3+ [periplasm] → ADP [cytosol] + Fe3+ [cytosol] + H+ [cytosol] + Phosphate [cytosol] | several | 3.6.3.30 | JKPJFFLP_03500 | -
Magnesium (Mg+2) ABC transporter (ubtake, periplasm) | ATP [cytosol] + H2O [cytosol] + Magnesium [periplasm] → ADP [cytosol] + H+ [cytosol] + Magnesium [cytosol] + Phosphate [cytosol] | several | 3.6.3.2 | JKPJFFLP_05772 | -
Molybdate transport via ABC system (periplasm) | ATP [cytosol] + H2O [cytosol] + Molybdate [periplasm] → ADP [cytosol] + H+ [cytosol] + Molybdate [cytosol] + Phosphate [cytosol] | several | 3.6.3.29 | JKPJFFLP_00822 or JKPJFFLP_02918 or JKPJFFLP_02919 or (JKPJFFLP_00822 and JKPJFFLP_03648) | -
Nitrious oxide transport (diffusion) | Nitrous oxide [periplasm] ⇌ Nitrous oxide [cytosol] | several | - | none (spontaneous) | -
Sodium transport out via proton antiport (cytoplasm to periplasm) | Sodium [cytosol] + H+ [periplasm] → H+ [cytosol] + Sodium [periplasm] | several | - | JKPJFFLP_00320 or JKPJFFLP_01308 or JKPJFFLP_01891 | -
Ammonia reversible transport (periplasm) | Ammonium [periplasm] ⇌ Ammonium [cytosol] | several | - | none (spontaneous) | -
NO transport (diffusion) | Nitric oxide [periplasm] ⇌ Nitric oxide [cytosol] | several | - | none (spontaneous) | -
O2 transport via diffusion (periplasm) | O2 [periplasm] ⇌ O2 [cytosol] | several | - | none (spontaneous) | -
Phosphate transport via ABC system (uptake, periplasm) | ATP [cytosol] + H2O [cytosol] + Phosphate [periplasm] → ADP [cytosol] + H+ [cytosol] + 2 Phosphate [cytosol] | several | 3.6.3.27 | JKPJFFLP_00335 or JKPJFFLP_03322 or (JKPJFFLP_00321 and JKPJFFLP_00322 and JKPJFFLP_00335) | -
Salmochelin S4 Fe III transport via ABC system periplasm | ATP [cytosol] + H2O [cytosol] + Salmochelin-S4-Fe-III [periplasm] → ADP [cytosol] + H+ [cytosol] + Phosphate [cytosol] + Salmochelin-S4-Fe-III [cytosol] | several | - | JKPJFFLP_00761 or (JKPJFFLP_00471 and JKPJFFLP_00473) | -
Salmochelin S4 Fe III reduction Fe III unloading | FADH2 + 2 Salmochelin-S4-Fe-III → FAD + 2 Fe2+ + 2 H+ + 2 Salmochelin-S4 | cytosol | - | - | -
Salmochelin S4 transport secretion periplasm | H+ [periplasm] + Salmochelin-S4 [periplasm] → H+ [cytosol] + Salmochelin-S4 [extracellular space] | several | - | - | -
Sulfate transport via ABC system (periplasm) | ATP [cytosol] + H2O [cytosol] + Sulfate [periplasm] → ADP [cytosol] + H+ [cytosol] + Phosphate [cytosol] + Sulfate [cytosol] | several | 3.6.3.25 | JKPJFFLP_00822 or JKPJFFLP_02919 or JKPJFFLP_03322 or (JKPJFFLP_00822 and JKPJFFLP_03648) or (JKPJFFLP_02919 and JKPJFFLP_03648) | -
Thiosulfate transport via ABC system (periplasm) | ATP [cytosol] + H2O [cytosol] + Thiosulfate [periplasm] → ADP [cytosol] + H+ [cytosol] + Phosphate [cytosol] + Thiosulfate [cytosol] | several | 3.6.3.25 | JKPJFFLP_00822 or (JKPJFFLP_00822 and JKPJFFLP_03648) or (JKPJFFLP_02919 and JKPJFFLP_03648) | -
Cadmium (Cd+2) transport out via proton antiport (periplasm) | Cadmium [cytosol] + H+ [periplasm] → H+ [cytosol] + Cadmium [periplasm] | several | - | JKPJFFLP_02248 or JKPJFFLP_03248 | -
Cadmium (+2) transport in via permease (no H+) | Cadmium [periplasm] → Cadmium [cytosol] | several | - | JKPJFFLP_01927 | -
Cobalt II transport via ABC system periplasm I | ATP [cytosol] + H2O [cytosol] + Co2+ [periplasm] → ADP [cytosol] + Co2+ [cytosol] + H+ [cytosol] + Phosphate [cytosol] | several | - | JKPJFFLP_03500 | -
Cobalt (Co+2) transport out via proton antiport (periplasm) | Co2+ [cytosol] + H+ [periplasm] → H+ [cytosol] + Co2+ [periplasm] | several | - | JKPJFFLP_02248 or JKPJFFLP_03248 | -
Cobalt transport in via permease (no H+) | Co2+ [periplasm] → Co2+ [cytosol] | several | - | JKPJFFLP_01927 | -
Potassium ABC transporter (periplasm) | ATP [cytosol] + H2O [cytosol] + Potassium [periplasm] → ADP [cytosol] + H+ [cytosol] + Potassium [cytosol] + Phosphate [cytosol] | several | 3.6.3.12 | JKPJFFLP_05890 or (JKPJFFLP_05630 and JKPJFFLP_05890) | -
Potassium transport out via proton antiport (periplasm) | Potassium [cytosol] + H+ [periplasm] → H+ [cytosol] + Potassium [periplasm] | several | - | JKPJFFLP_01891 | -
Potassium transport in via proton symport (periplasm) | H+ [periplasm] + Potassium [periplasm] → H+ [cytosol] + Potassium [cytosol] | several | - | JKPJFFLP_01668 and JKPJFFLP_01669 | -
Manganese (Mn+2) transport out via proton antiport (periplasm) | Mn2+ [cytosol] + H+ [periplasm] → H+ [cytosol] + Mn2+ [periplasm] | several | - | JKPJFFLP_02248 or JKPJFFLP_03248 | -
Manganese transport in via permease (no H+) | Mn2+ [periplasm] → Mn2+ [cytosol] | several | - | JKPJFFLP_01927 | -
Manganese Mn2 transport via ABC system periplasm | ATP [cytosol] + H2O [cytosol] + Mn2+ [periplasm] → ADP [cytosol] + H+ [cytosol] + Mn2+ [cytosol] + Phosphate [cytosol] | several | 3.6.3.35 | JKPJFFLP_01482 or JKPJFFLP_04526 | -
Nickle (Ni+2) transport out via proton antiport (periplasm) | Nickel [cytosol] + H+ [periplasm] → H+ [cytosol] + Nickel [periplasm] | several | - | JKPJFFLP_02248 or JKPJFFLP_03248 | -
Nickel transport via ABC system (uptake, periplasm) | ATP [cytosol] + H2O [cytosol] + Nickel [periplasm] → ADP [cytosol] + H+ [cytosol] + Nickel [cytosol] + Phosphate [cytosol] | several | 3.6.3.24 | JKPJFFLP_02420 or JKPJFFLP_03500 or (JKPJFFLP_03428 and JKPJFFLP_03914) | -
Zinc (Zn+2) ABC transporter, efflux (periplasm) | ATP [cytosol] + H2O [cytosol] + Zinc [cytosol] → ADP [cytosol] + H+ [cytosol] + Phosphate [cytosol] + Zinc [periplasm] | several | 3.6.3.5 | JKPJFFLP_04187 | -
Zinc transport in via permease (no H+) | Zinc [periplasm] → Zinc [cytosol] | several | - | JKPJFFLP_01927 | -
Zinc (Zn+2) transport out via proton antiport (periplasm) | Zinc [cytosol] + H+ [periplasm] → H+ [cytosol] + Zinc [periplasm] | several | - | JKPJFFLP_02248 or JKPJFFLP_03248 | -
Zinc (Zn+2) transport via ABC system (periplasm) | ATP [cytosol] + H2O [cytosol] + Zinc [periplasm] → ADP [cytosol] + H+ [cytosol] + Phosphate [cytosol] + Zinc [cytosol] | several | 3.6.3.5 | JKPJFFLP_01050 or JKPJFFLP_03428 or JKPJFFLP_03648 or JKPJFFLP_04526 | -